One subsystem of model_modified (SysBioChalmers/EnzymeConstrained_humanModels), a genome-scale metabolic model of Homo sapiens: 27 reactions and 23 genes.

reaction | equation | compartment | EC | gene rule | PMID
Prostaglandin-Endoperoxide Synthase | arachidonate + 2 O2 -> prostaglandin G2 | endoplasmic reticulum | 1.14.99.1 | PTGS1 | 4521806, 4776443
Prostaglandin-Endoperoxide Synthase | 2 H+ + prostaglandin G2 -> H2O + prostaglandin H2 | endoplasmic reticulum | 1.14.99.1 | PTGS1 | 4514999
HMR_1313 | prostaglandin H2 -> thromboxane A2 | endoplasmic reticulum | 5.3.99.5 | TBXAS1 | 7925341, 11465543
HMR 1315 | H2O + thromboxane A2 <-> thromboxane B2 | endoplasmic reticulum | - | - | -
HMR 1317 | 11-dehydro-thromboxane B2 + H+ + NADH <-> NAD+ + thromboxane B2 | cytosol | - | - | -
HMR 1321 | H2O + prostaglandin A2 <-> prostaglandin E2 | cytosol | 4.2.1.- | RPP14 | 10200320, 234423
HMR_1339 | 12(S)-HHT + malonic-dialdehyde <-> prostaglandin H2 | cytosol | 5.3.99.5 | TBXAS1 | 6812567, 6440597, 11097184
HMR_1312 | prostaglandin H2 -> prostaglandin E2 | cytosol | 5.3.99.3 | PTGES3 or PTGES2 or PTGES | 10922363
HMR_1350 | 2-arachidonoylglycerol + O2 -> 12-hydroperoxyeicosatetraenoate-glyceryl-ester | cytosol | 1.14.99.1 | PTGS1 | 12244105
HMR_1370 | GSH + prostaglandin A2 <-> S-(PGA2)-glutathione | cytosol | 2.5.1.18 | MGST1 or GSTO2 or GSTP1 or MGST2 or GSTT2 or GSTZ1 or GSTT2B or MGST3 or PTGES or GSTO1 or GSTM4 or GSTA4 or GSTK1 or GSTM2 | 9755286
HMR_1375 | 15-deoxy-prostaglandin J2 + H2O <-> prostaglandin J2 | cytosol | - | - | 10200320, 8521498, 11786541
HMR 1332 | H2O + prostaglandin J2 <-> prostaglandin D2 | cytosol | - | - | 9755286, 10200320, 11786541, 8521498
(5Z, 13E)- (15S)-9Alpha, 11Alpha, 15-Trihydroxyprosta-5, 13-Dienoate:NADP+ 11-Oxidoreductase | H+ + NADPH + prostaglandin D2 <-> NADP+ + prostaglandin F2alpha | cytosol | 1.1.1.188 | AKR1C3 | -
HMR 1325 | NAD+ + prostaglandin F2alpha -> H+ + NADH + prostaglandin H2 | cytosol | 1.1.1.188 | AKR1C3 | -
HMR_1326 | NADP+ + prostaglandin F2alpha -> H+ + NADPH + prostaglandin H2 | cytosol | 1.1.1.188 | AKR1C3 | 12543809, 7948008
HMR_1327 | NADP+ + prostaglandin F2alpha -> H+ + NADPH + prostaglandin E2 | cytosol | 1.1.1.184, 1.1.1.189 | DHRS4 or CBR1 or CBR3 or AKR1C3 | -
HMR_1367 | GSH + prostaglandin J2 <-> S-(PGJ2)-glutathione | cytosol | 1.1.1.188, 2.5.1.18 | MGST1 or GSTO2 or GSTP1 or MGST2 or GSTT2 or GSTZ1 or GSTT2B or MGST3 or PTGES or GSTO1 or GSTM4 or GSTA4 or AKR1C3 or GSTK1 or GSTM2 | 9755286
HMR_1379 | delta-12-prostaglandin J2 + GSH <-> S-(9-deoxy-delta9,12-PGD2)-glutathione | cytosol | 2.5.1.18 | MGST1 or GSTO2 or GSTP1 or MGST2 or GSTT2 or GSTZ1 or GSTT2B or MGST3 or PTGES or GSTO1 or GSTM4 or GSTA4 or GSTK1 or GSTM2 | 9755286
HMR_1382 | H+ + NADPH + S-(9-deoxy-delta9,12-PGD2)-glutathione <-> NADP+ + S-(11-OH-9-deoxy-delta9,12-PGD2)-glutathione | cytosol | 1.1.1.188 | AKR1C3 | 9755286
HMR_1384 | 9-deoxy-delta12-PGD2 + GSH <-> S-(9-deoxy-delta12-PGD2)-glutathione | cytosol | 2.5.1.18 | MGST1 or GSTO2 or GSTP1 or MGST2 or GSTT2 or GSTZ1 or GSTT2B or MGST3 or PTGES or GSTO1 or GSTM4 or GSTA4 or GSTK1 or GSTM2 | 9755286
HMR_1387 | H+ + NADPH + S-(9-deoxy-delta12-PGD2)-glutathione <-> NADP+ + S-(11-hydroxy-9-deoxy-delta12-PGD2)-glutathione | cytosol | 1.1.1.188 | AKR1C3 | 9755286
Prostaglandin-Endoperoxide Synthase | dihomo-gamma-linolenate + 2 O2 -> prostaglandin G1 | cytosol | 1.14.99.1 | PTGS1 | 9115911, 9732298
HMR_1391 | dihomo-gamma-linolenate + 2 O2 -> prostaglandin G1 | endoplasmic reticulum | 1.14.99.1 | PTGS1 | 9115911, 9732298
HMR_1393 | 2 H+ + prostaglandin G1 <-> H2O + prostaglandin H1 | endoplasmic reticulum | 1.14.99.1 | PTGS1 | -
HMR_1395 | H2O + prostaglandin A1 <-> prostaglandin E1 | cytosol | 4.2.1.- | RPP14 | 234423
HMR_1394 | prostaglandin E1 <-> prostaglandin H1 | cytosol | 5.3.99.3 | PTGES3 or PTGES2 or PTGES | 9732298, 9115911
HMR_1398 | GSH + prostaglandin A1 <-> S-(PGA1)-glutathione | cytosol | 2.5.1.18 | MGST1 or GSTO2 or GSTP1 or MGST2 or GSTT2 or GSTZ1 or GSTT2B or MGST3 or PTGES or GSTO1 or GSTM4 or GSTA4 or GSTK1 or GSTM2 | 9755286

Subsystem: Prostaglandin biosynthesis